A KEGG organism pathway
Organism: Helicobacter pylori XZ274 (Prokaryotes > Bacteria > Campylobacterota > Helicobacter)
Genes are placed on KEGG's reference pathway by orthology. The organism may not use every step.

[Interactions and regulation (reference wiring, genes placed by orthology)]
* Molybdate is linked to MWE_0543 [modC] (relation type not given).
* L-Cystine is linked to the complex of MWE_1096 [tcyB] + MWE_1097 [tcyA] (relation type not given).
* Lipoprotein is linked to the complex of MWE_0253 [lolD] + MWE_0659 [lolC_E_F] (relation type not given).
* Lipopolysaccharide is linked to the complex of MWE_0789 [lptB] + MWE_1687 [lptG] + MWE_1271 [lptF] (relation type not given).
* Betaine/Choline/L-Proline is linked to MWE_0622 [opuC] (relation type not given).
* D-Methionine is linked to the complex of metN + MWE_1780 [metQ] (relation type not given).
* Dipeptide/Heme/5-Aminolevulinate is linked to the complex of MWE_0379 [dppB] + dppA (relation type not given).
* Phospholipid is linked to the complex of MWE_1651 [mlaF] + MWE_1652 [mlaE] + MWE_1650 [mlaD] (relation type not given).

[Genes]
* MWE_0543: molybdenum ABC transporter ModD [K02017; EC 7.3.2.5]
* MWE_0622: osmoprotection protein (proWX) [K05845, K05846]
* MWE_1650: ABC transport system substrate binding protein [K02067]
* MWE_1652: ABC transporter permease protein [K02066]
* MWE_1651: ABC-type transport system, ATP binding protein [K02065]
* MWE_1097: ABC-type polar amino acid transport,periplasmic component [K02424]
* MWE_1096: amino acid ABC transporter, permease protein [K10009]
* MWE_1780: putative outer membrane lipoprotein [K02073]
* metN (MWE_1792): DL-methionine transporter ATP-binding subunit [K02071]
* dppA (MWE_0378): dipeptide ABC transporter periplasmic dipeptide-binding protein DppA [K12368]
* MWE_0379: dipeptide permease protein [K12369]
* MWE_1459: oligopeptide ABC transporter, permease protein [K13894]
* MWE_0328: oligopeptide permease integral membrane protein [K13895]
* MWE_0327: oligopeptide permease ATPase protein [K13896]
* MWE_0659: lipoprotein release system transmembrane protein [K09808]
* MWE_0253: ABC transporter, ATP-binding protein [K09810; EC 7.6.2.-]
* MWE_1271: hypothetical protein [K07091]
* MWE_1687: hypothetical protein [K11720]
* MWE_0789: putative abc transporter, ATP-binding protein [K06861; EC 7.5.2.5]
* ftsE (MWE_0745): cell division protein FtsE [K09812]

Name of this pathway: ABC transporters - Helicobacter pylori XZ274
KEGG pathway hey02010
Class: Environmental Information Processing > Membrane transport
